Tropane, piperidine and pyridine alkaloid biosynthesis in Bifidobacterium longum (strain DJO10A)
Subsystem of Path2Models BMID000000140948, a genome-scale metabolic model of Bifidobacterium longum (strain DJO10A). It holds 2 reactions and 7 genes.
The model assigns no subsystems; reactions are grouped by the KEGG pathway of their KEGG reaction, so a group may be only a fragment of its pathway. Arrows are two-way because the pipeline did not curate directions.

- 2-oxoglutarate + L-phenylalanine <-> keto-phenylpyruvate + L-glutamate in the intracellular. L-Phenylalanine:2-oxoglutarate aminotransferase (EC 2.6.1.1, 2.6.1.24, 2.6.1.42, 2.6.1.5, 2.6.1.57, 2.6.1.58, 2.6.1.60, 2.6.1.7, 2.6.1.9), encoded by BLD_0153 or BLD_0522 or MetaCyc_GJB4_61_MONOMER or MetaCyc_GJB4_1473_MONOMER or MetaCyc_GJB4_1988_MONOMER or MetaCyc_GJB4_541_MONOMER or MetaCyc_GJB4_1673_MONOMER.
- pyruvate + L-phenylalanine <-> keto-phenylpyruvate + L-alanine zwitterion in the intracellular. L-phenylalanine:pyruvate aminotransferase (EC 2.6.1.58), encoded by BLD_0153 or BLD_0522.

Genes: BLD_0153, BLD_0522, MetaCyc_GJB4_61_MONOMER, MetaCyc_GJB4_1473_MONOMER, MetaCyc_GJB4_1988_MONOMER, MetaCyc_GJB4_541_MONOMER, MetaCyc_GJB4_1673_MONOMER